Biotin metabolism in Arabidopsis thaliana
Subsystem of Arabidopsis_thaliana_SEED_model (SysBioInra/RBApy), a genome-scale metabolic model of Arabidopsis thaliana. It holds 3 reactions and 2 genes.
The model file names no subsystems; reactions are grouped by the subsystem or pathway that their identifiers have in BiGG, VMH, KEGG or MetaCyc, so a group may be only a fragment of its pathway.

reaction | equation | compartment | EC | gene rule | PMID
6 Carboxyhexanoyl CoA L alanine C carboxyhexanoyltransferase decarboxylating | L-Alanine + H+ + Pimeloyl-CoA → CoA + CO2 + 8-Amino-7-oxononanoate | cytosol_0 | 2.3.1.47 | BIOF [AT5G04620.2] | -
S-Adenosyl-L-methionine:8-amino-7-oxononanoate aminotransferase | S-Adenosyl-L-methionine + 8-Amino-7-oxononanoate ⇌ 7-8-Diaminononanoate + S-Adenosyl-4-methylthio-2-oxobutanoate | mitochondria_0 | 2.6.1.62 | BIO1 [AT5G57590.1] | -
7,8-Diaminononanoate:carbon-dioxide cyclo-ligase | ATP + CO2 + 7-8-Diaminononanoate → ADP + Phosphate + 3 H+ + Dethiobiotin | mitochondria_0 | 6.3.3.3 | BIO1 [AT5G57590.1] | -